Caccovivens_sp944383685_corn_gapFilled_adapted (ParkinsonLab/Chicken_microbiome): erythritol biosynthesis I
Organism: an organism or community that the file does not name
4 reactions and 1 gene.

1. Ethanol:NADP+ oxidoreductase, EC 1.1.1.2
   NADP + Ethanol ⇌ H+ + NADPH + Acetaldehyde  (cytosol)
   Genes: k141_49_4392_3259

2. Glycerol:NADP+ oxidoreductase, EC 1.1.1.2
   NADP + Glycerol ⇌ H+ + NADPH + D-Glyceraldehyde  (cytosol)

3. indole-3-ethanol:NADP+ oxidoreductase, EC 1.1.1.2
   NADP + Tryptophol ⇌ H+ + NADPH + Indoleacetaldehyde  (cytosol)
   Genes: k141_49_4392_3259

4. 6-Hydroxyhexanoate:NADP+ oxidoreductase, EC 1.1.1.2
   NADP + 6-Hydroxyhexanoate ⇌ H+ + NADPH + 6-Oxohexanoate  (cytosol)
   Genes: k141_49_4392_3259